AGORA2 Salmonella enterica subsp enterica serovar Paratyphi A str ATCC 9150: Pyrimidine synthesis
Organism: Salmonella enterica subsp enterica serovar Paratyphi A str ATCC 9150
23 reactions and 21 genes.

1. Carbamoyl-Phosphate Synthase (Glutamine-Hydrolysing), EC 6.3.5.5
   2 ATP + L-glutamine + Water + Bicarbonate => 2 ADP + Carbamoyl phosphate + L-glutamate + 2 proton + hydrogenphosphate  (cytosol)
   Genes: 295319.3.124_1.peg or 295319.3.221_4.peg
   Rhea 18636; KEGG R00575; MetaNetX MNXR96485

2. aspartate carbamoyltransferase, EC 2.1.3.2
   L-aspartate + Carbamoyl phosphate => N-Carbamoyl-L-aspartate + proton + hydrogenphosphate  (cytosol)
   Genes: 295319.3.3687_5.peg
   Rhea 20016; KEGG R01397; MetaNetX MNXR96080

3. Dihydroorotase, EC 3.5.2.3
   (S)-dihydroorotate + Water <=> N-Carbamoyl-L-aspartate + proton  (cytosol)
   Genes: 295319.3.1021_6.peg
   Rhea 24299; KEGG R01993; MetaNetX MNXR97428

4. CTP Synthase (Glutamine), EC 6.3.4.2
   ATP + L-glutamine + Water + UTP => ADP + CTP + L-glutamate + 2 proton + hydrogenphosphate  (cytosol)
   Genes: 295319.3.527_19.peg
   Rhea 26429; KEGG R00573; MetaNetX MNXR96945

5. dihydoorotic acid dehydrogenase (quinone8), EC 1.3.5.2
   (S)-dihydroorotate + Ubiquinone-8 => Orotate + Ubiquinol-8  (cytosol)
   Genes: 295319.3.1294_12.peg
   MetaNetX MNXR68704

6. Orotidine-5-phosphate pyrophosphate phosphoribosyltransferase, EC 2.4.2.10
   Orotate + 5-Phospho-alpha-D-ribose 1-diphosphate => Orotidine 5-phosphate + Diphosphate  (cytosol)
   Genes: 295319.3.3401_13.peg
   MetaNetX MNXR69599

7. Orotidine-5-Phosphate Decarboxylase, EC 4.1.1.23
   proton + Orotidine 5-phosphate => Carbon dioxide + UMP  (cytosol)
   Genes: 295319.3.2066_14.peg
   Rhea 11599; KEGG R00965; MetaNetX MNXR102190

8. dihydroorotic acid (menaquinone-8), EC 1.3.5.2
   (S)-dihydroorotate + Menaquinone 8 => Menaquinol 8 + Orotate  (cytosol)
   Genes: 295319.3.1294_12.peg
   MetaNetX MNXR26702

9. Uridine Kinase (ATP:Uridine), EC 2.7.1.213, 2.7.1.48
   ATP + Uridine => ADP + proton + UMP  (cytosol)
   Genes: SEEPA511_RS15460 or WP_000132081.1 or (WP_000806792.1 or SEEPA511_RS04465)
   KEGG R00964; MetaNetX MNXR105162

10. cytidine kinase (dCTP:Cytidine), EC 2.7.1.48
   Cytidine + dCTP => CMP + dCDP + proton  (cytosol)
   Genes: SEEPA511_RS15460 or (WP_000806792.1 or SEEPA511_RS04465)
   MetaNetX MNXR73903

11. cytidine kinase (dUTP:Cytidine), EC 2.7.1.48
   Cytidine + dUTP => CMP + dUDP + proton  (cytosol)
   Genes: SEEPA511_RS15460 or (SEEPA511_RS04465 or WP_000806792.1)
   MetaNetX MNXR73904

12. cytidine kinase (dATP:Cytidine), EC 2.7.1.48
   Cytidine + dATP => CMP + dADP + proton  (cytosol)
   Genes: SEEPA511_RS15460 or (WP_000806792.1 or SEEPA511_RS04465)
   MetaNetX MNXR59265

13. cytidine kinase (dGTP:Cytidine), EC 2.7.1.48
   Cytidine + dGTP => CMP + dGDP + proton  (cytosol)
   Genes: SEEPA511_RS15460 or (SEEPA511_RS04465 or WP_000806792.1)
   MetaNetX MNXR73843

14. cytidine kinase (dTTP:Cytidine), EC 2.7.1.48
   Cytidine + dTTP => CMP + dTDP + proton  (cytosol)
   Genes: SEEPA511_RS15460 or (WP_000806792.1 or SEEPA511_RS04465)
   MetaNetX MNXR73844

15. uridine kinase (GTP:Uridine), EC 2.7.1.48
   GTP + Uridine => GDP + proton + UMP  (cytosol)
   Genes: SEEPA511_RS15460 or WP_000132081.1 or (WP_000806792.1 or SEEPA511_RS04465)
   KEGG R00968; MetaNetX MNXR105163

16. uridine kinase (ITP:Uridine), EC 2.7.1.48
   ITP(3-) + Uridine => proton + IDP(3-) + UMP  (cytosol)
   Genes: SEEPA511_RS15460 or WP_000132081.1 or (SEEPA511_RS04465 or WP_000806792.1)
   KEGG R00970; MetaNetX MNXR105164

17. uridine kinase (UTP:Uridine), EC 2.7.1.48
   Uridine + UTP => proton + UDP + UMP  (cytosol)
   Genes: SEEPA511_RS15460 or (WP_000806792.1 or SEEPA511_RS04465)
   MetaNetX MNXR73712

18. uridine kinase (dCTP:Uridine), EC 2.7.1.48
   dCTP + Uridine => dCDP + proton + UMP  (cytosol)
   Genes: SEEPA511_RS15460 or (SEEPA511_RS04465 or WP_000806792.1)
   MetaNetX MNXR73895

19. uridine kinase (dUTP:Uridine), EC 2.7.1.48
   dUTP + Uridine => dUDP + proton + UMP  (cytosol)
   Genes: SEEPA511_RS15460 or (SEEPA511_RS04465 or WP_000806792.1)
   MetaNetX MNXR73896

20. uridine kinase (dATP:Uridine), EC 2.7.1.48
   dATP + Uridine => dADP + proton + UMP  (cytosol)
   Genes: SEEPA511_RS15460 or (SEEPA511_RS04465 or WP_000806792.1)
   MetaNetX MNXR59266

21. uridine kinase (dGTP:Uridine), EC 2.7.1.48
   dGTP + Uridine => dGDP + proton + UMP  (cytosol)
   Genes: SEEPA511_RS15460 or (WP_000806792.1 or SEEPA511_RS04465)
   MetaNetX MNXR73814

22. uridine kinase (dTTP:Uridine), EC 2.7.1.48
   dTTP + Uridine => dTDP + proton + UMP  (cytosol)
   Genes: SEEPA511_RS15460 or (WP_000806792.1 or SEEPA511_RS04465)
   MetaNetX MNXR73845

23. yUMP synthetase, EC 4.2.1.70
   alpha-D-Ribose 5-phosphate + uracil <=> Water + Pseudouridine 5-phosphate  (cytosol)
   Genes: (SEEPA511_RS16745 and SEEPA511_RS02805) or (SEEPA511_RS10625 and SEEPA511_RS16065 and (SEEPA511_RS05965 or WP_000079130.1) and SEEPA511_RS18840 and SEEPA511_RS13300 and SEEPA511_RS10890)
   MetaNetX MNXR70083

Genes: 295319.3.3687_5.peg, 295319.3.124_1.peg, 295319.3.221_4.peg, 295319.3.527_19.peg, 295319.3.1294_12.peg, 295319.3.1021_6.peg, 295319.3.2066_14.peg, 295319.3.3401_13.peg, SEEPA511_RS15460, WP_000132081.1, WP_000806792.1, SEEPA511_RS04465, SEEPA511_RS16745, SEEPA511_RS02805, SEEPA511_RS10625, SEEPA511_RS16065, SEEPA511_RS05965, WP_000079130.1, SEEPA511_RS18840, SEEPA511_RS13300, SEEPA511_RS10890